Cofactor biosynthesis: Folate biosynthesis in an organism or community that the file does not name
Subsystem of iLB1025_tmp (combogenomics/SyntheticMicrobialLoop), a genome-scale metabolic model of an organism or community that the file does not name. It holds 3 reactions and 3 genes.
The model file names no subsystems; reactions are grouped by the subsystem or pathway that their identifiers have in BiGG, VMH, KEGG or MetaCyc, so a group may be only a fragment of its pathway.

1. 5,6,7,8-tetrahydrobiopterin:NADP+ oxidoreductase (THBPOX_m)
   Dihydrobiopterin + H+ + NADPH ⇌ NADP+ + Tetrahydrobiopterin  (mitochondrion)
   Genes: 310434

2. 6-hydroxymethyl-7,8-dihydropterin synthase (HMDHPS_c)
   7,8-Dihydroneopterin 3-triphosphate + H2O → 2-Amino-4-hydroxy-6-hydroxymethyl-7,8-dihydropteridine + Acetate + H+ + Triphosphate  (cytoplasm)
   Genes: 305410

3. 5-methyltetrahydropteroyltri-l-glutamate synthase (MTHF3ES_c)
   5-Methyltetrahydrofolate + 2 ATP + 2 L-Glutamate → 5-Methyltetrahydropteroyltri-L-glutamate + 2 ADP + 2 H+ + 2 Phosphate  (cytoplasm)
   Genes: 308751